Pathway: Nicotinate and nicotinamide metabolism - Leishmania sp. Ghana 2012 LV757
KEGG pathway leis00760
Organism: Leishmania sp. Ghana 2012 LV757 (Eukaryotes > Protists > Euglenozoa > Kinetoplasts)
The steps and any description are KEGG's general ones. This genome's genes are matched to them by orthology.
Class: Metabolism > Metabolism of cofactors and vitamins

Reactions
Nicotinate D-ribonucleotide <=> Deamino-NAD+. ATP + Nicotinate D-ribonucleotide <=> Diphosphate + Deamino-NAD+ (R03005, EC 2.7.7.1, 2.7.7.18). Catalysed by nicotinamide mononucleotide adenylyltransferase: GH5_06852 (94182133).
Deamino-NAD+ => NAD+. ATP + Deamino-NAD+ + L-Glutamine + H2O <=> AMP + Diphosphate + NAD+ + L-Glutamate (R00257, EC 6.3.5.1). Catalysed by NAD+ synthase (glutamine-hydrolysing): GH5_03134 (94178626).
Succinate semialdehyde => Succinate. Succinate semialdehyde + NAD+ + H2O <=> Succinate + NADH + H+ (R00713, EC 1.2.1.16). Catalysed by succinate-semialdehyde dehydrogenase / glutarate-semialdehyde dehydrogenase: GH5_00184 (94175835).
Succinate semialdehyde => Succinate. Succinate semialdehyde + NADP+ + H2O <=> Succinate + NADPH + H+ (R00714, EC 1.2.1.16, 1.2.1.79). Catalysed by succinate-semialdehyde dehydrogenase / glutarate-semialdehyde dehydrogenase: GH5_00184.
Nicotinate D-ribonucleotide <=> Nicotinate. Nicotinate D-ribonucleotide + Diphosphate + ADP + Orthophosphate <=> Nicotinate + 5-Phospho-alpha-D-ribose 1-diphosphate + ATP + H2O + H+ (R01724, EC 6.3.4.21). Catalysed by nicotinate phosphoribosyltransferase: GH5_02295 (94177816).
Nicotinamide D-ribonucleotide <=> NAD+. ATP + Nicotinamide D-ribonucleotide <=> Diphosphate + NAD+ (R00137, EC 2.7.7.1, 2.7.7.18). Catalysed by nicotinamide mononucleotide adenylyltransferase: GH5_06852.
NAD+ => NADP+. ATP + NAD+ <=> ADP + NADP+ (R00104, EC 2.7.1.23). Catalysed by NAD+ kinase: GH5_08087 (94183302).
NAD+ => Nicotinamide. NAD+ + Histone N6-acetyl-L-lysine + H2O <=> Nicotinamide + Histone-L-lysine + O-Acetyl-ADP-ribose + H+ (R10633, EC 2.3.1.286). Catalysed by NAD-dependent protein deacetylase SIR2: GH5_05019 (94180430).
NAD+ => Nicotinamide. NAD+ + Protein N6-acetyl-L-lysine + H2O <=> Nicotinamide + Protein lysine + O-Acetyl-ADP-ribose + H+ (R10634, EC 2.3.1.286). Catalysed by NAD-dependent protein deacetylase SIR2: GH5_05019.
